Purine metabolism in an organism or community that the file does not name
Subsystem of iCTH665 (maranasgroup/iCTH669), a genome-scale metabolic model of an organism or community that the file does not name. It holds 7 reactions and 8 genes.
The model file names no subsystems; reactions are grouped by the subsystem or pathway that their identifiers have in BiGG, VMH, KEGG or MetaCyc, so a group may be only a fragment of its pathway.

1. ATP:IDP phosphotransferase, EC 2.7.4.6
   ATP_c + IDP_c -> ADP_c + ITP_c  (cytosol)
   Genes: GenBank_Nucleoside__diphosphate_kinase_Clo1313_1508
   Rhea 30347, 30348, 30349, 30350; KEGG R00722; MetaNetX MNXR55766

2. 1-(5-phospho-D-ribosyl)-5-amino-4-imidazolecarboxylate carboxy-lyase, EC 4.1.1.21
   AIR_c + CO2_c -> 5 Phosphoribosyl 4 carboxy 5 aminoimidazole c + H plus c  (cytosol)
   Genes: GenBank_phosphoribosylaminoimidazole_carboxylase,_catalytic_subunit_Clo1313_1008
   KEGG R04209

3. Adenine phosphoribosyltransferase, EC 2.4.2.7
   AICAR_c + H plus c + PPi_c <-> 5-Amino-4-imidazolecarboxyamide + 5-Phospho-alpha-D-ribose 1-diphosphate  (cytosol)
   Genes: GenBank_D__tyrosyl__tRNATyr_deacylase_Clo1313_0910 or GenBank_adenine_phosphoribosyltransferase_Clo1313_0908
   Rhea 31135, 31136, 31137, 31138; KEGG R04378; MetaNetX MNXR54985

4. GMP:diphosphate 5-phospho-alpha-D-ribosyltransferase, EC 2.4.2.7, 2.4.2.8, 2.4.2.22
   Guanine_c + 5-Phospho-alpha-D-ribose 1-diphosphate -> GMP_c + H plus c + PPi_c  (cytosol)
   Genes: GenBank_hypoxanthine_phosphoribosyltransferase_Clo1313_2927 or GenBank_adenine_phosphoribosyltransferase_Clo1313_0908
   Rhea 25424, 25425, 25426, 25427; KEGG R01229; MetaNetX MNXR55611

5. Guanine deaminase, EC 3.5.4.3
   Guanine_c + H2O_c + H plus c <-> NH3_c + xanthine  (cytosol)
   Genes: GenBank_CMP/dCMP_deaminase_zinc__binding_protein_Clo1313_0098
   Rhea 14665, 14666, 14667, 14668; KEGG R01676; MetaNetX MNXR100464

6. ATP diphosphohydrolase (diphosphate-forming), EC 3.6.1.8, 3.6.1.9
   ATP_c + H2O_c -> AMP_c + H plus c + PPi_c  (cytosol)
   Genes: GenBank_MazG_family_protein_Clo1313_0245
   KEGG R_R00087

7. AMP phosphoribohydrolase, EC 3.2.2.4, 3.2.2.10, 3.2.2.-
   AMP_c + H2O_c <-> Adenine_c + ribose 5 phosphate c  (cytosol)
   Genes: GenBank_DNA__apurinic_or_apyrimidinic_site_lyase_Clo1313_2726
   KEGG R00182

Genes: GenBank_DNA__apurinic_or_apyrimidinic_site_lyase_Clo1313_2726, GenBank_Nucleoside__diphosphate_kinase_Clo1313_1508, GenBank_hypoxanthine_phosphoribosyltransferase_Clo1313_2927, GenBank_adenine_phosphoribosyltransferase_Clo1313_0908, GenBank_D__tyrosyl__tRNATyr_deacylase_Clo1313_0910, GenBank_phosphoribosylaminoimidazole_carboxylase,_catalytic_subunit_Clo1313_1008, GenBank_CMP/dCMP_deaminase_zinc__binding_protein_Clo1313_0098, GenBank_MazG_family_protein_Clo1313_0245